A KEGG organism pathway
Organism: Staphylococcus aureus subsp. aureus 55/2053 (Prokaryotes > Bacteria > Bacilli > Staphylococcus)
Projected from a reference pathway through KEGG orthologs, so not all of it need apply to this organism.

Reactions:
D-Ribose 5-phosphate + D-Glyceraldehyde 3-phosphate + L-Glutamine => Pyridoxal phosphate. D-Ribose 5-phosphate + D-Glyceraldehyde 3-phosphate + L-Glutamine <=> Pyridoxal phosphate + L-Glutamate + 3 H2O + Orthophosphate (R10089, EC 4.3.3.6). Catalysed by pyridoxal 5'-phosphate synthase pdxS subunit: SAAG_00936; pyridoxal 5'-phosphate synthase pdxT subunit: SAAG_00937.
O-Phospho-4-hydroxy-L-threonine => 4-Hydroxy-L-threonine. O-Phospho-4-hydroxy-L-threonine + H2O <=> 4-Hydroxy-L-threonine + Orthophosphate (R05086, EC 4.2.3.1). Catalysed by threonine synthase: SAAG_01940.
Pyridoxal => Pyridoxal phosphate. ATP + Pyridoxal <=> ADP + Pyridoxal phosphate (R00174, EC 2.7.1.35). Catalysed by pyridoxine kinase: SAAG_01001.
Pyridoxine => Pyridoxine phosphate. ATP + Pyridoxine <=> ADP + Pyridoxine phosphate (R01909, EC 2.7.1.35). Catalysed by pyridoxine kinase: SAAG_01001.
Pyridoxamine => Pyridoxamine phosphate. ATP + Pyridoxamine <=> ADP + Pyridoxamine phosphate (R02493, EC 2.7.1.35). Catalysed by pyridoxine kinase: SAAG_01001.

The pathway described above: Vitamin B6 metabolism - Staphylococcus aureus subsp. aureus 55/2053
KEGG pathway saua00750
Class: Metabolism > Metabolism of cofactors and vitamins

Modules complete in this genome:
Pyridoxal phosphate biosynthesis, R5P + glyceraldehyde-3P + glutamine => pyridoxal-P (M00916)
